A KEGG organism pathway
Organism: Acidipropionibacterium virtanenii (Prokaryotes > Bacteria > Actinomycetota > Acidipropionibacterium)
Derived from the reference map by orthology, which does not show that the pathway is active here.

[Reaction sequence 1 (genes listed for only part of it)]
1) Nitrate => Nitrite. Nitrite + Acceptor + H2O <=> Nitrate + Reduced acceptor (R00798, EC 1.7.99.-). Catalysed by nitrate reductase / nitrite oxidoreductase, alpha subunit: narG (JS278_03034); nitrate reductase / nitrite oxidoreductase, beta subunit: narH (JS278_03033); nitrate reductase gamma subunit: narX_2 (JS278_03031).
2) Nitrite => Nitric oxide. Nitric oxide + H2O + Ferricytochrome c <=> Nitrite + Ferrocytochrome c + H+ (R00783, EC 1.7.2.1). Catalysed by nitrite reductase (NO-forming): aniA (JS278_03067). Alternatively: Nitric oxide + H2O + Oxidized azurin <=> Nitrite + Reduced azurin + H+ (R00785, EC 1.7.2.1). Catalysed by nitrite reductase (NO-forming): aniA.
3) Nitric oxide => Nitrous oxide. 2 Nitric oxide + 2 Ferrocytochrome c + 2 H+ <=> Nitrous oxide + 2 Ferricytochrome c + H2O (R00294, EC 1.7.2.5). Catalysed by nitric oxide reductase subunit B: norB (JS278_00775).
4) Nitrous oxide => Nitrogen. Reaction R02804. No gene is listed for this step.

[Further reactions]
  Nitrate => Nitrite. Nitrate + Hydroquinone <=> Nitrite + Quinone + H2O (R09497, EC 1.7.5.1). Catalysed by nitrate reductase / nitrite oxidoreductase, alpha subunit: narG; nitrate reductase / nitrite oxidoreductase, beta subunit: narH; nitrate reductase gamma subunit: narX_2.

This pathway is Nitrogen cycle - Acidipropionibacterium virtanenii.
KEGG pathway acij01310
Class: Pathway map
